Metabolic pathways - Rhodococcus globerulus (part 4 of 10)
KEGG pathway rgo01100
Organism: Rhodococcus globerulus (Prokaryotes > Bacteria > Actinomycetota > Rhodococcus)
Derived from the reference map by orthology, which does not show that the pathway is active here.

## Galactofuranan biosynthesis, decaprenyl phosphate + UDP-GlcNAc (+ dTDP-Rha/UDP-Galf) => GL-5 (module M00888, complete in this genome)
Step 2: GlcNAc-pyrophosphoryldecaprenol + dTDP-L-rhamnose <=> Rhamnosyl-N-acetyl-glucosaminyl-decaprenyl diphosphate. dTDP-L-rhamnose + GlcNAc-pyrophosphoryldecaprenol <=> dTDP + Rhamnosyl-N-acetyl-glucosaminyl-decaprenyl diphosphate (R12077, EC 2.4.1.289). Catalysed by N-acetylglucosaminyl-diphospho-decaprenol L-rhamnosyltransferase: KYT97_07820.
Step 3: Rhamnosyl-N-acetyl-glucosaminyl-decaprenyl diphosphate + UDP-alpha-D-galactofuranose <=> Glycolipid 3. UDP-alpha-D-galactofuranose + Rhamnosyl-N-acetyl-glucosaminyl-decaprenyl diphosphate <=> UDP + Glycolipid 3 (R12078, EC 2.4.1.287). Catalysed by rhamnopyranosyl-N-acetylglucosaminyl-diphospho-decaprenol beta-1,3/1,4-galactofuranosyltransferase: KYT97_20865.
Step 4: Glycolipid 3 <=> Glycolipid 4. UDP-alpha-D-galactofuranose + Glycolipid 3 <=> UDP + Glycolipid 4 (R12079, EC 2.4.1.287). Catalysed by rhamnopyranosyl-N-acetylglucosaminyl-diphospho-decaprenol beta-1,3/1,4-galactofuranosyltransferase: KYT97_20865.
Step 5: Glycolipid 4 <=> Glycolipid 5. UDP-alpha-D-galactofuranose + Glycolipid 4 <=> UDP + Glycolipid 5 (R12080, EC 2.4.1.288). Catalysed by galactofuranosylgalactofuranosylrhamnosyl-N-acetylglucosaminyl-diphospho-decaprenol beta-1,5/1,6-galactofuranosyltransferase: KYT97_20665, KYT97_20850.

## GABA (gamma-Aminobutyrate) shunt (module M00027, complete in this genome)
Step 1: L-Glutamate <=> 4-Aminobutanoate. L-Glutamate <=> 4-Aminobutanoate + CO2 (R00261, EC 4.1.1.15). Catalysed by glutamate decarboxylase: KYT97_06415, KYT97_12740.
Step 2: 4-Aminobutanoate <=> Succinate semialdehyde. 4-Aminobutanoate + 2-Oxoglutarate <=> Succinate semialdehyde + L-Glutamate (R01648, EC 2.6.1.19). Catalysed by 4-aminobutyrate aminotransferase / (S)-3-amino-2-methylpropionate transaminase / 5-aminovalerate transaminase: gabT (KYT97_22370).
Step 3: Succinate semialdehyde <=> Succinate. Succinate semialdehyde + NAD+ + H2O <=> Succinate + NADH + H+ (R00713, EC 1.2.1.16). Catalysed by succinate-semialdehyde dehydrogenase / glutarate-semialdehyde dehydrogenase: KYT97_16185, KYT97_16310, KYT97_20025, KYT97_22375, KYT97_23830. Alternatively: Succinate semialdehyde + NADP+ + H2O <=> Succinate + NADPH + H+ (R00714, EC 1.2.1.16, 1.2.1.79). Catalysed by succinate-semialdehyde dehydrogenase / glutarate-semialdehyde dehydrogenase: KYT97_16185, KYT97_16310, KYT97_20025, KYT97_22375, KYT97_23830.

## Methionine degradation (module M00035, complete in this genome)
Step 1: L-Methionine <=> S-Adenosyl-L-methionine. Orthophosphate + Diphosphate + S-Adenosyl-L-methionine <=> ATP + L-Methionine + H2O (R00177, EC 2.5.1.6). Catalysed by S-adenosylmethionine synthetase: metK (KYT97_03175).
Step 2: S-Adenosyl-L-methionine <=> S-Adenosyl-L-homocysteine. S-Adenosyl-L-methionine + DNA cytosine <=> S-Adenosyl-L-homocysteine + 5-Methylcytosine in DNA (R04858, EC 2.1.1.37). Catalysed by DNA (cytosine-5)-methyltransferase 1: KYT97_08425, dcm (KYT97_21100), KYT97_27345.
Step 3: S-Adenosyl-L-homocysteine <=> L-Homocysteine. S-Adenosyl-L-homocysteine + H2O <=> Adenosine + L-Homocysteine (R00192, EC 3.13.2.1). Catalysed by adenosylhomocysteinase: ahcY (KYT97_07730).
Step 4: L-Serine + L-Homocysteine <=> L-Cystathionine. L-Serine + L-Homocysteine <=> L-Cystathionine + H2O (R01290, EC 4.2.1.22). Catalysed by cystathionine beta-synthase: KYT97_28540.

## Adenine ribonucleotide biosynthesis, IMP => ADP,ATP (module M00049, complete in this genome)
Step 1: IMP <=> N6-(1,2-Dicarboxyethyl)-AMP. GTP + IMP + L-Aspartate <=> GDP + Orthophosphate + N6-(1,2-Dicarboxyethyl)-AMP (R01135, EC 6.3.4.4). Catalysed by adenylosuccinate synthase: KYT97_11435, KYT97_14760.
Step 2: N6-(1,2-Dicarboxyethyl)-AMP <=> AMP. N6-(1,2-Dicarboxyethyl)-AMP <=> Fumarate + AMP (R01083, EC 4.3.2.2). Catalysed by adenylosuccinate lyase: purB.
Step 3: AMP <=> ADP. ATP + AMP <=> 2 ADP (R00127, EC 2.7.4.3). Catalysed by adenylate kinase: KYT97_09200.
Step 4: ADP <=> ATP. ATP + NDP <=> ADP + Nucleoside triphosphate (R00331, EC 2.7.4.6). Catalysed by nucleoside-diphosphate kinase: ndk.

## UDP-Glc biosynthesis, Glc => UDP-Glc (module M00549, complete in this genome)
Step 1: alpha-D-Glucose <=> alpha-D-Glucose 6-phosphate. Reaction R01786 (KYT97_06605, KYT97_13460, KYT97_24440), as in step 1 of module M00001. Alternatively: Reaction R02189 (KYT97_01635), as in step 1 of module M00001.
Step 2: alpha-D-Glucose 6-phosphate <=> D-Glucose 1-phosphate. D-Glucose 1-phosphate <=> alpha-D-Glucose 6-phosphate (R00959, EC 5.4.2.2). Catalysed by phosphoglucomutase: pgm (KYT97_07230).
Step 3: D-Glucose 1-phosphate <=> UDP-glucose. UTP + D-Glucose 1-phosphate <=> Diphosphate + UDP-glucose (R00289, EC 2.7.7.9). Catalysed by UTP--glucose-1-phosphate uridylyltransferase: KYT97_12000, KYT97_29150.

## Glycine cleavage system (module M00621, complete in this genome)
Step 1: Glycine + Lipoylprotein <=> [Protein]-S8-aminomethyldihydrolipoyllysine + CO2 (R03425, EC 1.4.4.2). Catalysed by glycine cleavage system P protein (glycine dehydrogenase): gcvP (KYT97_04810).
Step 2: [Protein]-S8-aminomethyldihydrolipoyllysine + Tetrahydrofolate <=> Dihydrolipoylprotein + 5,10-Methylenetetrahydrofolate + Ammonia (R04125, EC 2.1.2.10). Catalysed by glycine cleavage system T protein (aminomethyltransferase): gcvT (KYT97_06760).
Step 3: Dihydrolipoylprotein <=> Lipoylprotein. Dihydrolipoylprotein + NAD+ <=> Lipoylprotein + NADH + H+ (R03815, EC 1.8.1.4). Catalysed by dihydrolipoyl dehydrogenase: lpdA.
Step 4: From the substrate of step 2: Glycine + Tetrahydrofolate <=> Ammonia + 5,10-Methylenetetrahydrofolate. Glycine + Tetrahydrofolate + NAD+ <=> 5,10-Methylenetetrahydrofolate + Ammonia + CO2 + NADH + H+ (R01221, EC 1.4.1.27). Catalysed by glycine cleavage system P protein (glycine dehydrogenase): gcvP; dihydrolipoyl dehydrogenase: lpdA; glycine cleavage system T protein (aminomethyltransferase): gcvT; glycine cleavage system H protein: gcvH (KYT97_04835).

## Galactose degradation, Leloir pathway, galactose => alpha-D-glucose-1P (module M00632, complete in this genome)
Step 1: D-Galactose <=> alpha-D-Galactose (R10619, EC 5.1.3.3). Catalysed by aldose 1-epimerase: KYT97_30015.
Step 2: alpha-D-Galactose <=> alpha-D-Galactose 1-phosphate. ATP + alpha-D-Galactose <=> ADP + alpha-D-Galactose 1-phosphate (R01092, EC 2.7.1.6). Catalysed by galactokinase: galK (KYT97_17625).
Step 3: alpha-D-Galactose 1-phosphate + UDP-glucose <=> UDP-alpha-D-galactose + D-Glucose 1-phosphate. UDP-glucose + alpha-D-Galactose 1-phosphate <=> D-Glucose 1-phosphate + UDP-alpha-D-galactose (R00955, EC 2.7.7.12). Catalysed by UDPglucose--hexose-1-phosphate uridylyltransferase: galT (KYT97_17620).
Step 4: UDP-alpha-D-galactose <=> UDP-glucose. UDP-glucose <=> UDP-alpha-D-galactose (R00291, EC 5.1.3.2). Catalysed by UDP-glucose 4-epimerase: galE (KYT97_01555), KYT97_05145, KYT97_10430, KYT97_12970.

## Catechol ortho-cleavage, catechol => 3-oxoadipate (module M00568, complete in this genome)
Step 1: Catechol <=> cis,cis-Muconate. Catechol + Oxygen <=> cis,cis-Muconate (R00817, EC 1.13.11.1). Catalysed by catechol 1,2-dioxygenase: catA (KYT97_17160).
Step 2: cis,cis-Muconate <=> (S)-5-Oxo-2,5-dihydrofuran-2-acetate (R06989, EC 5.5.1.1). Catalysed by muconate cycloisomerase: KYT97_17155.
Step 3: (S)-5-Oxo-2,5-dihydrofuran-2-acetate <=> 2-Oxo-2,3-dihydrofuran-5-acetate (R06990, EC 5.3.3.4). Catalysed by muconolactone D-isomerase: catC (KYT97_17150).
Step 4: 2-Oxo-2,3-dihydrofuran-5-acetate <=> 3-Oxoadipate. 2-Oxo-2,3-dihydrofuran-5-acetate + H2O <=> 3-Oxoadipate (R02991, EC 3.1.1.24). Catalysed by 3-oxoadipate enol-lactonase / 4-carboxymuconolactone decarboxylase: pcaD (KYT97_30335).

## Leucine biosynthesis, 2-oxoisovalerate => 2-oxoisocaproate (module M00432, complete in this genome)
Step 1: 3-Methyl-2-oxobutanoic acid + Acetyl-CoA <=> alpha-Isopropylmalate. alpha-Isopropylmalate + CoA <=> Acetyl-CoA + 3-Methyl-2-oxobutanoic acid + H2O (R01213, EC 2.3.3.13). Catalysed by 2-isopropylmalate synthase: KYT97_13575, KYT97_13685, leuA (KYT97_21745).
Step 2: alpha-Isopropylmalate => (2R,3S)-3-Isopropylmalate. alpha-Isopropylmalate <=> 2-Isopropylmaleate + H2O (R03968, EC 4.2.1.33). Catalysed by 3-isopropylmalate/(R)-2-methylmalate dehydratase large subunit: leuC (KYT97_05255), leuC (KYT97_25165); 3-isopropylmalate/(R)-2-methylmalate dehydratase small subunit: leuD (KYT97_25160). Then: (2R,3S)-3-Isopropylmalate <=> 2-Isopropylmaleate + H2O (R04001, EC 4.2.1.33). Catalysed by 3-isopropylmalate/(R)-2-methylmalate dehydratase large subunit: leuC; 3-isopropylmalate/(R)-2-methylmalate dehydratase small subunit: leuD.
Step 3: (2R,3S)-3-Isopropylmalate <=> 4-Methyl-2-oxopentanoate. (2R,3S)-3-Isopropylmalate + NAD+ <=> (2S)-2-Isopropyl-3-oxosuccinate + NADH + H+ (R04426, EC 1.1.1.85). Catalysed by 3-isopropylmalate dehydrogenase: KYT97_05390, KYT97_25210. Then: 4-Methyl-2-oxopentanoate + CO2 <=> (2S)-2-Isopropyl-3-oxosuccinate (R01652). Non-enzymatic.

## dTDP-L-Rha biosynthesis, Glc-1P => dTDP-L-Rha (module M00793, complete in this genome)
Step 1: D-Glucose 1-phosphate <=> dTDP-glucose. dTTP + D-Glucose 1-phosphate <=> Diphosphate + dTDP-glucose (R02328, EC 2.7.7.24). Catalysed by glucose-1-phosphate thymidylyltransferase: rfbA (KYT97_11950), rfbA (KYT97_20810).
Step 2: dTDP-glucose <=> dTDP-4-oxo-6-deoxy-D-glucose. dTDP-glucose <=> dTDP-4-oxo-6-deoxy-D-glucose + H2O (R06513, EC 4.2.1.46). Catalysed by dTDP-glucose 4,6-dehydratase: rfbB (KYT97_11940), rfbB (KYT97_20815).
Step 3: dTDP-4-oxo-6-deoxy-D-glucose <=> dTDP-4-dehydro-beta-L-rhamnose (R06514, EC 5.1.3.13). Catalysed by dTDP-4-dehydrorhamnose 3,5-epimerase: KYT97_11945, KYT97_20805.
Step 4: dTDP-4-dehydro-beta-L-rhamnose <=> dTDP-L-rhamnose. dTDP-L-rhamnose + NADP+ <=> dTDP-4-dehydro-beta-L-rhamnose + NADPH + H+ (R02777, EC 1.1.1.133). Catalysed by dTDP-4-dehydrorhamnose reductase: rfbD (KYT97_07825).

## Glycogen biosynthesis, glucose-1P => glycogen/starch (module M00854, complete in this genome)
Step 1: D-Glucose 1-phosphate <=> UDP-glucose. Reaction R00289 (KYT97_12000, KYT97_29150), as in step 3 of module M00549.
Step 2: UDP-glucose <=> Amylose. UDP-glucose + Amylose <=> UDP + Amylose (R00292, EC 2.4.1.11). Catalysed by glycogen synthase: KYT97_07015.
Step 3: From the substrate of step 1: D-Glucose 1-phosphate <=> ADP-glucose. ATP + D-Glucose 1-phosphate <=> Diphosphate + ADP-glucose (R00948, EC 2.7.7.27). Catalysed by glucose-1-phosphate adenylyltransferase: glgC (KYT97_27930).
Step 4: ADP-glucose <=> Amylose. Reaction R02421. No gene is listed for this step.
Step 5: Amylose <=> Starch (R02110, EC 2.4.1.18). Catalysed by 1,4-alpha-glucan branching enzyme: glgB (KYT97_26630); 1,4-alpha-glucan branching enzyme: KYT97_07010.

## Lipoic acid biosynthesis, plants and bacteria, octanoyl-ACP => dihydrolipoyl-E2/H (module M00881, complete in this genome)
Step 1: Octanoyl-[acp] <=> [Lipoyl-carrier protein E2]-N6-octanoyl-L-lysine. Octanoyl-[acp] + Lipoyl-carrier protein E2 <=> [Lipoyl-carrier protein E2]-N6-octanoyl-L-lysine + Acyl-carrier protein (R12427, EC 2.3.1.181). Catalysed by lipoyl(octanoyl) transferase: lipB (KYT97_06785).
Step 2: [Lipoyl-carrier protein E2]-N6-octanoyl-L-lysine <=> Enzyme N6-(dihydrolipoyl)lysine. [Lipoyl-carrier protein E2]-N6-octanoyl-L-lysine + [Fe-S] cluster scaffold protein carrying a [4Fe-4S]2+ cluster + 2 S-Adenosyl-L-methionine + 2 Reduced [2Fe-2S] ferredoxin + 8 H+ <=> Enzyme N6-(dihydrolipoyl)lysine + [Fe-S] cluster scaffold protein + 2 Hydrogen sulfide + 4 Fe2+ + 2 L-Methionine + 2 5'-Deoxyadenosine + 2 Oxidized [2Fe-2S] ferredoxin (R12423, EC 2.8.1.8). Catalysed by lipoyl synthase: lipA (KYT97_06790), lipA (KYT97_16450).
Step 3: From the substrate of step 1: Octanoyl-[acp] <=> [Glycine cleavage system H]-N6-octanoyl-L-lysine. Octanoyl-[acp] + Glycine cleavage system H <=> [Glycine cleavage system H]-N6-octanoyl-L-lysine + Acyl-carrier protein (R12428, EC 2.3.1.181). Catalysed by lipoyl(octanoyl) transferase: lipB.
Step 4: [Glycine cleavage system H]-N6-octanoyl-L-lysine <=> Dihydrolipoylprotein. [Glycine cleavage system H]-N6-octanoyl-L-lysine + [Fe-S] cluster scaffold protein carrying a [4Fe-4S]2+ cluster + 2 S-Adenosyl-L-methionine + 2 Reduced [2Fe-2S] ferredoxin + 8 H+ <=> Dihydrolipoylprotein + [Fe-S] cluster scaffold protein + 2 Hydrogen sulfide + 4 Fe2+ + 2 L-Methionine + 2 5'-Deoxyadenosine + 2 Oxidized [2Fe-2S] ferredoxin (R12424, EC 2.8.1.8). Catalysed by lipoyl synthase: lipA.

## Thiamine salvage pathway, HMP/HET => TMP (module M00899, complete in this genome)
Step 1: 5-(2-Hydroxyethyl)-4-methylthiazole <=> 4-Methyl-5-(2-phosphooxyethyl)thiazole. ATP + 5-(2-Hydroxyethyl)-4-methylthiazole <=> ADP + 4-Methyl-5-(2-phosphooxyethyl)thiazole (R04448, EC 2.7.1.50). Catalysed by hydroxyethylthiazole kinase: thiM (KYT97_06895).
Step 2: New starting compound: 4-Amino-5-hydroxymethyl-2-methylpyrimidine <=> 4-Amino-2-methyl-5-(phosphooxymethyl)pyrimidine. ATP + 4-Amino-5-hydroxymethyl-2-methylpyrimidine <=> ADP + 4-Amino-2-methyl-5-(phosphooxymethyl)pyrimidine (R03471, EC 2.7.1.49). Catalysed by hydroxymethylpyrimidine/phosphomethylpyrimidine kinase: thiD (KYT97_11160).
Step 3: 4-Amino-2-methyl-5-(phosphooxymethyl)pyrimidine <=> 4-Amino-5-hydroxymethyl-2-methylpyrimidine diphosphate. ATP + 4-Amino-2-methyl-5-(phosphooxymethyl)pyrimidine <=> ADP + 4-Amino-5-hydroxymethyl-2-methylpyrimidine diphosphate (R04509, EC 2.7.4.7). Catalysed by hydroxymethylpyrimidine/phosphomethylpyrimidine kinase: thiD.
Step 4: 4-Amino-5-hydroxymethyl-2-methylpyrimidine diphosphate + 4-Methyl-5-(2-phosphooxyethyl)thiazole <=> Thiamin monophosphate. 4-Amino-5-hydroxymethyl-2-methylpyrimidine diphosphate + 4-Methyl-5-(2-phosphooxyethyl)thiazole <=> Diphosphate + Thiamin monophosphate (R03223, EC 2.5.1.3). Catalysed by thiamine-phosphate pyrophosphorylase: thiE (KYT97_11200).

## Serine biosynthesis, glycerate-3P => serine (module M00020, complete in this genome)
Step 1: 3-Phospho-D-glycerate <=> 3-Phosphonooxypyruvate. 3-Phospho-D-glycerate + NAD+ <=> 3-Phosphonooxypyruvate + NADH + H+ (R01513, EC 1.1.1.95). Catalysed by D-3-phosphoglycerate dehydrogenase / 2-oxoglutarate reductase: serA (KYT97_25215).
Step 2: 3-Phosphonooxypyruvate <=> O-Phospho-L-serine. O-Phospho-L-serine + 2-Oxoglutarate <=> 3-Phosphonooxypyruvate + L-Glutamate (R04173, EC 2.6.1.52). Catalysed by phosphoserine aminotransferase: serC (KYT97_30060).
Step 3: O-Phospho-L-serine <=> L-Serine. O-Phospho-L-serine + H2O <=> L-Serine + Orthophosphate (R00582, EC 3.1.3.3). Catalysed by phosphoserine phosphatase: serB (KYT97_07070).

## C10-C20 isoprenoid biosynthesis, bacteria (module M00364, complete in this genome)
Step 1: Dimethylallyl diphosphate + Isopentenyl diphosphate <=> Geranyl diphosphate. Dimethylallyl diphosphate + Isopentenyl diphosphate <=> Diphosphate + Geranyl diphosphate (R01658, EC 2.5.1.1). Catalysed by geranylgeranyl diphosphate synthase, type I: KYT97_06570.
Step 2: Geranyl diphosphate + Isopentenyl diphosphate <=> trans,trans-Farnesyl diphosphate. Geranyl diphosphate + Isopentenyl diphosphate <=> Diphosphate + trans,trans-Farnesyl diphosphate (R02003, EC 2.5.1.10). Catalysed by geranylgeranyl diphosphate synthase, type I: KYT97_06570.
Step 3: trans,trans-Farnesyl diphosphate + Isopentenyl diphosphate <=> Geranylgeranyl diphosphate. trans,trans-Farnesyl diphosphate + Isopentenyl diphosphate <=> Diphosphate + Geranylgeranyl diphosphate (R02061, EC 2.5.1.29). Catalysed by geranylgeranyl diphosphate synthase, type I: KYT97_06570.

## Proline biosynthesis, glutamate => proline (module M00015, complete in this genome)
Step 1: L-Glutamate <=> L-Glutamyl 5-phosphate. ATP + L-Glutamate <=> ADP + L-Glutamyl 5-phosphate (R00239, EC 2.7.2.11). Catalysed by glutamate 5-kinase: proB (KYT97_26085).
Step 2: L-Glutamyl 5-phosphate <=> L-Glutamate 5-semialdehyde. L-Glutamate 5-semialdehyde + Orthophosphate + NADP+ <=> L-Glutamyl 5-phosphate + NADPH + H+ (R03313, EC 1.2.1.41). Catalysed by glutamate-5-semialdehyde dehydrogenase: KYT97_25990.
Step 3: L-Glutamate 5-semialdehyde <=> (S)-1-Pyrroline-5-carboxylate. L-Glutamate 5-semialdehyde <=> (S)-1-Pyrroline-5-carboxylate + H2O (R03314). Non-enzymatic.
Step 4: (S)-1-Pyrroline-5-carboxylate <=> L-Proline. L-Proline + NADP+ <=> (S)-1-Pyrroline-5-carboxylate + NADPH + H+ (R01251, EC 1.5.1.2). Catalysed by pyrroline-5-carboxylate reductase: proC (KYT97_10445).

## Propanoyl-CoA metabolism, propanoyl-CoA => succinyl-CoA (module M00741, complete in this genome)
Step 1: Propanoyl-CoA <=> (S)-Methylmalonyl-CoA. ATP + Propanoyl-CoA + HCO3- <=> ADP + Orthophosphate + (S)-Methylmalonyl-CoA (R01859, EC 6.4.1.3). Catalysed by acetyl-CoA/propionyl-CoA/long-chain acyl-CoA carboxylase, biotin carboxylase, biotin carboxyl carrier protein: KYT97_07950, KYT97_23675; acetyl-CoA/propionyl-CoA carboxylase carboxyl transferase subunit: KYT97_25495; propionyl-CoA/long-chain acyl-CoA carboxylase carboxyl transferase subunit: KYT97_07905; acyl-CoA carboxylase epsilon subunit: KYT97_07910.
Step 2: (S)-Methylmalonyl-CoA <=> (R)-Methylmalonyl-CoA. (R)-Methylmalonyl-CoA <=> (S)-Methylmalonyl-CoA (R02765, EC 5.1.99.1). Catalysed by methylmalonyl-CoA/ethylmalonyl-CoA epimerase: mce (KYT97_26655).
Step 3: (R)-Methylmalonyl-CoA <=> Succinyl-CoA (R00833, EC 5.4.99.2). Catalysed by methylmalonyl-CoA mutase: mutA (KYT97_03700), scpA (KYT97_03705); methylmalonyl-CoA mutase, N-terminal domain: KYT97_14330; methylmalonyl-CoA mutase, C-terminal domain: KYT97_14325.

## Dissimilatory nitrate reduction, nitrate => ammonia (module M00530, complete in this genome)
Step 1: Nitrate <=> Nitrite. Nitrite + Acceptor + H2O <=> Nitrate + Reduced acceptor (R00798, EC 1.7.99.-). Catalysed by nitrate reductase / nitrite oxidoreductase, alpha subunit: KYT97_02910; nitrate reductase / nitrite oxidoreductase, beta subunit: narH (KYT97_02905); nitrate reductase gamma subunit: narI (KYT97_02895). Alternatively: Nitrate + Hydroquinone <=> Nitrite + Quinone + H2O (R09497, EC 1.7.5.1). Catalysed by nitrate reductase / nitrite oxidoreductase, alpha subunit: KYT97_02910; nitrate reductase / nitrite oxidoreductase, beta subunit: narH; nitrate reductase gamma subunit: narI.
Step 2: Nitrite <=> Ammonia. Ammonia + 3 NAD+ + 2 H2O <=> Nitrite + 3 NADH + 3 H+ (R00787, EC 1.7.1.15). Catalysed by nitrite reductase (NADH) large subunit: nirB (KYT97_07515); nitrite reductase (NADH) small subunit: nirD (KYT97_07510).

## Phosphatidylethanolamine (PE) biosynthesis, PA => PS => PE (module M00093, complete in this genome)
Step 1: Phosphatidate <=> CDP-diacylglycerol. CTP + Phosphatidate <=> Diphosphate + CDP-diacylglycerol (R01799, EC 2.7.7.41). Catalysed by phosphatidate cytidylyltransferase: KYT97_00340.
Step 2: CDP-diacylglycerol <=> Phosphatidylserine. CDP-diacylglycerol + L-Serine <=> CMP + Phosphatidylserine (R01800, EC 2.7.8.8). Catalysed by CDP-diacylglycerol---serine O-phosphatidyltransferase: KYT97_11030.
Step 3: Phosphatidylserine <=> Phosphatidylethanolamine. Phosphatidylserine <=> Phosphatidylethanolamine + CO2 (R02055, EC 4.1.1.65). Catalysed by phosphatidylserine decarboxylase: KYT97_11025.

## Arginine biosynthesis, ornithine => arginine (module M00844, complete in this genome)
Step 1: Carbamoyl phosphate + L-Ornithine <=> L-Citrulline. Carbamoyl phosphate + L-Ornithine <=> Orthophosphate + L-Citrulline (R01398, EC 2.1.3.3). Catalysed by ornithine carbamoyltransferase: argF (KYT97_05115).
Step 2: L-Citrulline + L-Aspartate <=> N-(L-Arginino)succinate. ATP + L-Citrulline + L-Aspartate <=> AMP + Diphosphate + N-(L-Arginino)succinate (R01954, EC 6.3.4.5). Catalysed by argininosuccinate synthase: KYT97_05105.
Step 3: N-(L-Arginino)succinate <=> L-Arginine + Fumarate. N-(L-Arginino)succinate <=> Fumarate + L-Arginine (R01086, EC 4.3.2.1). Catalysed by argininosuccinate lyase: argH (KYT97_05100).

## GDP-Man biosynthesis, Fru-6P => GDP-Man (module M01000, complete in this genome)
Step 1: D-Fructose 6-phosphate <=> D-Mannose 6-phosphate. D-Mannose 6-phosphate <=> D-Fructose 6-phosphate (R00772, EC 5.3.1.8). Catalysed by mannose-6-phosphate isomerase: manA (KYT97_07765), KYT97_12050.
Step 2: D-Mannose 6-phosphate <=> D-Mannose 1-phosphate (R01818, EC 5.4.2.8). Catalysed by phosphomannomutase: KYT97_07775, KYT97_08170.
Step 3: D-Mannose 1-phosphate <=> GDP-mannose. GTP + D-Mannose 1-phosphate <=> Diphosphate + GDP-mannose (R00885, EC 2.7.7.13). Catalysed by mannose-1-phosphate guanylyltransferase: KYT97_07815.

## Cysteine biosynthesis, serine => cysteine (module M00021, complete in this genome)
Step 1: L-Serine <=> O-Acetyl-L-serine. L-Serine + Acetyl-CoA <=> O-Acetyl-L-serine + CoA (R00586, EC 2.3.1.30). Catalysed by serine O-acetyltransferase: cysE (KYT97_13490).
Step 2: O-Acetyl-L-serine + Hydrogen sulfide <=> L-Cysteine. O-Acetyl-L-serine + Hydrogen sulfide <=> L-Cysteine + Acetate (R00897, EC 2.5.1.47). Catalysed by cysteine synthase: cysK (KYT97_13495).

## Phosphate acetyltransferase-acetate kinase pathway, acetyl-CoA => acetate (module M00579, complete in this genome)
Step 1: Acetyl-CoA <=> Acetyl phosphate. Acetyl-CoA + Orthophosphate <=> CoA + Acetyl phosphate (R00230, EC 2.3.1.8). Catalysed by phosphate acetyltransferase: pta (KYT97_11230).
Step 2: Acetyl phosphate <=> Acetate. ATP + Acetate <=> ADP + Acetyl phosphate (R00315, EC 2.7.2.1). Catalysed by acetate kinase: KYT97_11225.

## Proline degradation, proline => glutamate (module M00970, complete in this genome)
Step 1: L-Proline <=> (S)-1-Pyrroline-5-carboxylate. L-Proline + Quinone <=> (S)-1-Pyrroline-5-carboxylate + Hydroquinone (R01253, EC 1.5.5.2). Catalysed by proline dehydrogenase: KYT97_20035, KYT97_28035.
Step 2: (S)-1-Pyrroline-5-carboxylate <=> L-Glutamate 5-semialdehyde. L-Glutamate 5-semialdehyde <=> (S)-1-Pyrroline-5-carboxylate + H2O (R03314). Non-enzymatic.
Step 3: L-Glutamate 5-semialdehyde <=> L-Glutamate. L-Glutamate 5-semialdehyde + NADP+ + H2O <=> L-Glutamate + NADPH + H+ (R13148, EC 1.2.1.88). Catalysed by 1-pyrroline-5-carboxylate dehydrogenase: pruA (KYT97_28040).

## Meromycolic acid biosynthesis, initiation and elongation FAS II (KasA and KasB) (module M00886, partly present)
Step 1: Acetyl-CoA <=> Malonyl-CoA. Reaction R00742 (KYT97_07610, KYT97_07950, KYT97_23675, KYT97_25495), as in step 1 of module M00885.
Step 2: Malonyl-CoA + Acyl-carrier protein <=> Malonyl-[acyl-carrier protein]. Reaction R01626 (KYT97_25480, KYT97_26545), as in step 2 of module M00885.
Step 3: Long-chain acyl-CoA + Malonyl-[acyl-carrier protein] => Long-chain 3-oxoacyl-[acyl-carrier protein]. Reaction R13257 (KYT97_13280), as in step 3 of module M00885.
Step 4: From the product of step 2: Long-chain acyl-[acyl-carrier protein] + Malonyl-[acyl-carrier protein] => Long-chain 3-oxoacyl-[acyl-carrier protein]. Reaction R13258 (KYT97_25490), as in step 4 of module M00885.
Step 5: Long-chain 3-oxoacyl-[acyl-carrier protein] => Long-chain (3R)-3-hydroxyacyl-[acyl-carrier protein]. Reaction R13259 (KYT97_03605), as in step 5 of module M00885.
Step 6: Long-chain (3R)-3-hydroxyacyl-[acyl-carrier protein] => Long-chain trans-2-enoyl-[acyl-carrier protein]. Reaction R13260 (KYT97_10025, hadB), as in step 6 of module M00885.
Step 7: Long-chain trans-2-enoyl-[acyl-carrier protein] => Long-chain acyl-[acyl-carrier protein]. Reaction R13261 (fabI), as in step 7 of module M00885.
Step 8: From the product of step 2: Very-long-chain acyl-[acyl-carrier protein] + Malonyl-[acyl-carrier protein] => Very-long-chain 3-oxoacyl-[acyl-carrier protein]. Reaction R13262 (KYT97_25490), as in step 8 of module M00885.
Step 9: Very-long-chain 3-oxoacyl-[acyl-carrier protein] => Very-long-chain (3R)-3-hydroxyacyl-[acyl-carrier protein]. Reaction R13263 (KYT97_03605), as in step 9 of module M00885.
Step 10: Very-long-chain (3R)-3-hydroxyacyl-[acyl-carrier protein] => Very-long-chain trans-2-enoyl-[acyl-carrier protein]. Reaction R13264 (KYT97_10025, hadB), as in step 10 of module M00885.
Step 11: Very-long-chain trans-2-enoyl-[acyl-carrier protein] => Very-long-chain acyl-[acyl-carrier protein]. Reaction R13265 (fabI), as in step 11 of module M00885.
Step 12: From the product of step 2: Ultra-long-chain mono-unsaturated acyl-[acyl-carrier protein] + Malonyl-[acyl-carrier protein] <=> Ultra-long-chain mono-unsaturated 3-oxo-fatty acyl-[acyl-carrier protein]. Reaction R13266 (KYT97_25490), as in step 12 of module M00885.
Step 13: Ultra-long-chain mono-unsaturated 3-oxo-fatty acyl-[acyl-carrier protein] <=> Ultra-long-chain mono-unsaturated (3R)-3-hydroxyacyl-[acyl-carrier protein]. Reaction R13267 (KYT97_03605), as in step 13 of module M00885.
Step 14: Ultra-long-chain mono-unsaturated (3R)-3-hydroxyacyl-[acyl-carrier protein] <=> Ultra-long-chain mono-unsaturated trans-2-enoyl-[acyl-carrier protein]. Reaction R13268 (KYT97_10025, hadB), as in step 14 of module M00885.
Step 15: Ultra-long-chain mono-unsaturated trans-2-enoyl-[acyl-carrier protein] <=> Ultra-long-chain mono-unsaturated acyl-[acyl-carrier protein]. Reaction R13269 (fabI), as in step 15 of module M00885.
Step 16: From the product of step 2: Ultra-long-chain di-unsaturated acyl-[acyl-carrier protein] + Malonyl-[acyl-carrier protein] <=> Ultra-long-chain di-unsaturated 3-oxo-fatty acyl-[acyl-carrier protein]. Reaction R13270. No gene is listed for this step.
Step 17: Ultra-long-chain di-unsaturated 3-oxo-fatty acyl-[acyl-carrier protein] <=> Ultra-long-chain di-unsaturated (3R)-3-hydroxyacyl-[acyl-carrier protein]. Ultra-long-chain di-unsaturated (3R)-3-hydroxyacyl-[acyl-carrier protein] + NADP+ <=> Ultra-long-chain di-unsaturated 3-oxo-fatty acyl-[acyl-carrier protein] + NADPH + H+ (R13271, EC 1.1.1.-). Catalysed by meromycolic acid 3-oxoacyl-[acyl-carrier protein] reductase: KYT97_03605.
Step 18: Ultra-long-chain di-unsaturated (3R)-3-hydroxyacyl-[acyl-carrier protein] <=> Ultra-long-chain di-unsaturated trans-2-enoyl-[acyl-carrier protein]. Ultra-long-chain di-unsaturated (3R)-3-hydroxyacyl-[acyl-carrier protein] <=> Ultra-long-chain di-unsaturated trans-2-enoyl-[acyl-carrier protein] + H2O (R13272, EC 4.2.1.-). Catalysed by meromycolic acid (3R)-3-hydroxyacyl-[acyl-carrier protein] dehydratase HadB: hadB.
Step 19: Ultra-long-chain di-unsaturated trans-2-enoyl-[acyl-carrier protein] <=> Ultra-long-chain di-unsaturated acyl-[acyl-carrier protein]. Ultra-long-chain di-unsaturated acyl-[acyl-carrier protein] + NAD+ <=> Ultra-long-chain di-unsaturated trans-2-enoyl-[acyl-carrier protein] + NADH + H+ (R13273, EC 1.3.1.118). Catalysed by meromycolic acid enoyl-[acyl-carrier protein] reductase: fabI.

## Cobalamin biosynthesis, aerobic, uroporphyrinogen III => precorrin 2 => cobyrinate a,c-diamide (module M00925, partly present)
Step 1: Uroporphyrinogen III <=> Precorrin 2. Reaction R03194 (cobA, KYT97_10395), as in step 6 of module M00846.
Step 2: Precorrin 2 <=> Precorrin 3A. S-Adenosyl-L-methionine + Precorrin 2 <=> S-Adenosyl-L-homocysteine + Precorrin 3A + H+ (R03948, EC 2.1.1.130). Catalysed by precorrin-2 C20-methyltransferase / precorrin-3B C17-methyltransferase: cobJ (KYT97_04440).
Step 3: Precorrin 3A <=> Precorrin 3B. Precorrin 3A + Oxygen + NADH + H+ <=> Precorrin 3B + NAD+ + H2O (R05217, EC 1.14.13.83). Catalysed by precorrin-3B synthase: cobG (KYT97_04430).
Step 4: Precorrin 3B <=> Precorrin 4. S-Adenosyl-L-methionine + Precorrin 3B <=> S-Adenosyl-L-homocysteine + Precorrin 4 (R05180, EC 2.1.1.131). Catalysed by precorrin-2 C20-methyltransferase / precorrin-3B C17-methyltransferase: cobJ.
Step 5: Precorrin 4 <=> Precorrin 5. S-Adenosyl-L-methionine + Precorrin 4 <=> S-Adenosyl-L-homocysteine + Precorrin 5 (R05181, EC 2.1.1.133). Catalysed by precorrin-4/cobalt-precorrin-4 C11-methyltransferase: cobM (KYT97_04465).
Step 6: Precorrin 5 <=> Precorrin 6X. Precorrin 6X + Acetate + S-Adenosyl-L-homocysteine <=> Precorrin 5 + S-Adenosyl-L-methionine + H2O (R05219, EC 2.1.1.152). Catalysed by precorrin-6A synthase: cobF (KYT97_29465).
Step 7: Precorrin 6X <=> Precorrin 6Y. Precorrin 6Y + NADP+ <=> Precorrin 6X + NADPH + H+ (R05150, EC 1.3.1.54). Catalysed by precorrin-6A/cobalt-precorrin-6A reductase: KYT97_04460.
Step 8: Precorrin 6Y <=> Precorrin 8X. 2 S-Adenosyl-L-methionine + Precorrin 6Y <=> 2 S-Adenosyl-L-homocysteine + Precorrin 8X + CO2 (R05149, EC 2.1.1.132). Catalysed by precorrin-6B C5,15-methyltransferase / cobalt-precorrin-6B C5,C15-methyltransferase: cbiE (KYT97_04470).
Step 9: Precorrin 8X <=> Hydrogenobyrinate (R05177, EC 5.4.99.61). Catalysed by precorrin-8X/cobalt-precorrin-8 methylmutase: KYT97_04435.
Step 10: Hydrogenobyrinate <=> Hydrogenobyrinate a,c diamide. Hydrogenobyrinate + 2 L-Glutamine + 2 ATP + 2 H2O <=> Hydrogenobyrinate a,c diamide + 2 Orthophosphate + 2 L-Glutamate + 2 ADP (R05224, EC 6.3.5.9). Catalysed by cobyrinic acid a,c-diamide synthase: KYT97_00625.
Step 11: Hydrogenobyrinate a,c diamide <=> Cob(II)yrinate a,c diamide. Hydrogenobyrinate a,c diamide + Cobalt ion + ATP + H2O <=> Cob(II)yrinate a,c diamide + Orthophosphate + ADP + H+ (R05227, EC 6.6.1.2). Catalysed by cobaltochelatase CobN: cobN (KYT97_04425).

## Methionine biosynthesis, aspartate => homoserine => methionine (module M00017, partly present)
Step 1: L-Aspartate <=> 4-Phospho-L-aspartate. Reaction R00480 (KYT97_21760), as in step 1 of module M00016.
Step 2: 4-Phospho-L-aspartate <=> L-Aspartate 4-semialdehyde. Reaction R02291 (KYT97_21765), as in step 2 of module M00016.
Step 3: L-Aspartate 4-semialdehyde <=> L-Homoserine. Reaction R01773 (KYT97_26795), as in step 3 of module M00018. Alternatively: Reaction R01775 (KYT97_26795), as in step 3 of module M00018.
Step 4: L-Homoserine <=> O-Succinyl-L-homoserine. Succinyl-CoA + L-Homoserine <=> CoA + O-Succinyl-L-homoserine (R01777, EC 2.3.1.46). Catalysed by homoserine O-acetyltransferase/O-succinyltransferase: KYT97_08675.
Step 5: O-Succinyl-L-homoserine <=> L-Cystathionine. O-Succinyl-L-homoserine + L-Cysteine <=> L-Cystathionine + Succinate (R03260, EC 2.5.1.48). Catalysed by cystathionine gamma-synthase: KYT97_28530.
Step 6: From the product of step 3: L-Homoserine <=> O-Phospho-L-homoserine. Reaction R01771 (thrB), as in step 4 of module M00018.
Step 7: O-Phospho-L-homoserine <=> L-Cystathionine. Reaction R13363. No gene is listed for this step.
Step 8: L-Cystathionine <=> L-Homocysteine. Reaction R01286. No gene is listed for this step.
Step 9: L-Homocysteine <=> L-Methionine. 5-Methyltetrahydrofolate + L-Homocysteine <=> Tetrahydrofolate + L-Methionine (R00946, EC 2.1.1.13). Catalysed by 5-methyltetrahydrofolate--homocysteine methyltransferase: metH (KYT97_04635). Alternatively: 5-Methyltetrahydropteroyltri-L-glutamate + L-Homocysteine <=> Tetrahydropteroyltri-L-glutamate + L-Methionine (R04405, EC 2.1.1.14). Catalysed by 5-methyltetrahydropteroyltriglutamate--homocysteine methyltransferase: metE (KYT97_10745), metE (KYT97_30500).

## Reductive citrate cycle (Arnon-Buchanan cycle) (module M00173, partly present)
Step 1: Acetyl-CoA <=> Pyruvate. Reaction R01196 or R10866. No gene is listed for this step.
Step 2: Pyruvate <=> Phosphoenolpyruvate. Reaction R00199 or R00206. No gene is listed for this step.
Step 3: Phosphoenolpyruvate <=> Oxaloacetate. Orthophosphate + Oxaloacetate <=> H2O + Phosphoenolpyruvate + CO2 (R00345, EC 4.1.1.31). Catalysed by phosphoenolpyruvate carboxylase: ppc (KYT97_03320).
